pyrimidine deoxyribonucleosides salvage in Lactobacillus johnsonii ATCC 33200
Subsystem of Generated by homology with MetaCyc database (JunGeng/Microbiota-D3), a genome-scale metabolic model of Lactobacillus johnsonii ATCC 33200. It holds 4 reactions and 4 genes.

1. 2'-deoxyuridine kinase;2''-deoxyuridine kinase;2'-deoxyuridinee kinase (DURIDKI-RXN), EC 2.7.1.145, 2.7.1.21
   ATP + 2'-deoxyuridine => ADP + dUMP + H+  (system)
   Genes: WP_034525051.1
   Rhea 28207; KEGG R02099

2. dTMP synthase;thymidylate synthase;5,10-methylenetetrahydrofolate:dUMP C-methyltransferase (THYMIDYLATESYN-RXN), EC 2.1.1.45
   dUMP + (-)CH2H4folate => DIHYDROFOLATE-GLU-N + dTMP  (system)
   Genes: WP_004895239.1
   Rhea 12105; KEGG R02101

3. 2'-deoxycytidine kinase (DEOXYCYTIDINE-KINASE-RXN), EC 2.7.1.74
   2'-deoxycytidine + Nucleoside-Triphosphates => dCMP + Nucleoside-Diphosphates + H+  (system)
   Genes: WP_004896404.1 or WP_034525317.1
   Rhea 20062; KEGG R02321

4. thymidine kinase (THYKI-RXN), EC 2.7.1.145, 2.7.1.21
   ATP + thymidine => ADP + H+ + dTMP  (system)
   Genes: WP_034525051.1
   Rhea 19130; KEGG R01567

Genes: WP_034525051.1, WP_004896404.1, WP_034525317.1, WP_004895239.1